Xylan Metabolism in an organism or community that the file does not name
Subsystem of SRR9220211.asm1 (Gibbons-Lab/2021_microbiome_course_data), a genome-scale metabolic model of an organism or community that the file does not name. It holds 4 reactions and 1 gene.
The model file names no subsystems; reactions are grouped by the subsystem or pathway that their identifiers have in BiGG, VMH, KEGG or MetaCyc, so a group may be only a fragment of its pathway.

- H2O + Xylan (4 backbone units, 1 glcur side chain) <=> D-Glucuronate + Xylotetraose in the cytosol. Alpha-glucuronidase, de-branching xylan, no gene assigned.
- 3 H2O + Xylotetraose <=> 4 D-Xylose in the cytosol. Exo-xylosidase, encoded by k141_79_7.
- 2 H2O + Xylotriose <=> 3 D-Xylose in the cytosol. Exo-xylosidase, encoded by k141_79_7.
- H2O + Xylobiose <=> 2 D-Xylose in the cytosol. Exo-xylosidase, encoded by k141_79_7.